Glutathione metabolism in Staphylococcus aureus O46
Subsystem of AGORA2 Staphylococcus aureus O46, a genome-scale metabolic model of Staphylococcus aureus O46, version 2.01. It holds 6 reactions and 4 genes.

1. (5-Glutamyl)-peptide:amino-acid 5-glutamyltransferase (5GLUP5T1), EC 2.3.2.2
   L-3-Cyanoalanine + L-glutamate + H+ ⇌ gamma-Glutamyl-beta-cyanoalanine + H2O  (cytosol)
   Genes: SAO46_RS00815
   MetaNetX MNXR74185

2. (5-Glutamyl)-peptide:amino-acid 5-glutamyltransferase (5GLUP5T2), EC 2.3.2.2
   L-3-Cyanoalanine + L-glutamate + 2 H+ → gamma-Glutamyl-3-aminopropiononitrile + CO2 + H2O  (cytosol)
   Genes: SAO46_RS00815
   MetaNetX MNXR79647

3. Alanyl Aminopeptidase (Cys-Gly) (AMPTASECG), EC 3.4.11.1, 3.4.11.2, 3.4.11.23, 3.4.13.-, 3.4.13.18
   L-cysteinylglycine + H2O → L-cysteine + Glycine  (cytosol)
   Genes: SAO46_RS10230 or SAO46_RS04650 or SAO46_RS07870
   Rhea 28786; KEGG R00899; MetaNetX MNXR95828

4. Gamma-Glutamylcysteine Synthetase (GLUCYS), EC 6.3.2.2
   ATP + L-cysteine + L-glutamate → ADP + gamma-L-Glutamyl-L-cysteine + H+ + phosphate  (cytosol)
   Rhea 13288; KEGG R00894; MetaNetX MNXR100074

5. Glutathione Synthetase (GTHS), EC 6.3.2.3
   ATP + gamma-L-Glutamyl-L-cysteine + Glycine → ADP + Reduced glutathione + H+ + phosphate  (cytosol)
   Rhea 13560; KEGG R00497; MetaNetX MNXR100450

6. Gamma-glutamyltransferase (GGTA), EC 2.3.2.2
   L-cysteinylglycine + L-glutamate → Reduced glutathione + H2O  (cytosol)
   Genes: SAO46_RS00815
   MetaNetX MNXR31648

Genes: SAO46_RS00815, SAO46_RS10230, SAO46_RS04650, SAO46_RS07870